One subsystem of Clostridium acetobutylicum ATCC 824 (jmcamza/biotech-strains-gems), a genome-scale metabolic model of Clostridium acetobutylicum ATCC 824: 13 reactions and 13 genes.
The model file names no subsystems; reactions are grouped by the subsystem or pathway that their identifiers have in BiGG, VMH, KEGG or MetaCyc, so a group may be only a fragment of its pathway.

reaction | equation | compartment | EC | gene rule | PMID
Phosphoribosylpyrophosphate synthetase | ATP + Alpha-D-Ribose 5-phosphate ⇌ AMP + H+ + 5-Phospho-alpha-D-ribose 1-diphosphate | cytosol | 2.7.6.1 | NP_347455.1 or NP_349817.1 | -
ATP phosphoribosyltransferase | ATP + 5-Phospho-alpha-D-ribose 1-diphosphate → Diphosphate + 1-(5-Phosphoribosyl)-ATP | cytosol | 2.4.2.17 | NP_347572.1 | -
Phosphoribosyl-ATP pyrophosphatase | H2O + 1-(5-Phosphoribosyl)-ATP → H+ + Diphosphate + 1-(5-Phosphoribosyl)-AMP | cytosol | 3.6.1.31 | NP_347579.1 | -
Phosphoribosyl-AMP cyclohydrolase | H2O + 1-(5-Phosphoribosyl)-AMP → 1-(5-Phosphoribosyl)-5-[(5-phosphoribosylamino)methylideneamino]imidazole-4-carboxamide | cytosol | 3.5.4.19 | NP_347578.1 | -
1-(5-phosphoribosyl)-5-[(5-phosphoribosylamino)methylideneamino)imidazole-4-carboxamide isomerase | 1-(5-Phosphoribosyl)-5-[(5-phosphoribosylamino)methylideneamino]imidazole-4-carboxamide ⇌ 5-[(5-phospho-1-deoxyribulos-1-ylamino)methylideneamino]-1-(5-phosphoribosyl)imidazole-4-carboxamide | cytosol | 5.3.1.16 | NP_347576.1 | -
Imidazole-glycerol-3-phosphate synthase | L-Glutamine + 5-[(5-phospho-1-deoxyribulos-1-ylamino)methylideneamino]-1-(5-phosphoribosyl)imidazole-4-carboxamide → 5-Amino-1-(5-Phospho-D-ribosyl)imidazole-4-carboxamide + D-erythro-1-(Imidazol-4-yl)glycerol 3-phosphate + L-Glutamate + H+ | cytosol | 4.1.3.- | NP_347575.1 and NP_347577.1 | -
Imidazoleglycerol-phosphate dehydratase | D-erythro-1-(Imidazol-4-yl)glycerol 3-phosphate → H2O + 3-(Imidazol-4-yl)-2-oxopropyl phosphate | cytosol | 4.2.1.19 | NP_347574.1 | -
Histidinol-phosphate transaminase | L-Glutamate + 3-(Imidazol-4-yl)-2-oxopropyl phosphate → 2-Oxoglutarate + L-Histidinol phosphate | cytosol | 2.6.1.9 | NP_349631.1 | -
Histidinol-phosphatase | H2O + L-Histidinol phosphate → L-Histidinol + Phosphate | cytosol | 3.1.3.15 | NP_349333.1 | -
Histidinol dehydrogenase | H2O + L-Histidinol + 2 NAD+ → 3 H+ + L-Histidine + 2 NADH | cytosol | 1.1.1.23 | NP_347573.1 | -
Histidase r | L-Histidine → Ammonium + Urocanate | cytosol | 4.3.1.3 | - | -
Urocanase | H2O + Urocanate → 4-Imidazolone-5-propanoate | cytosol | 4.2.1.49 | - | -
Imidazolonepropionase | H2O + 4-Imidazolone-5-propanoate → H+ + N-Formimidoyl-L-glutamate | cytosol | 3.5.2.7 | NP_349924.1 | -

Subsystem: Histidine metabolism